Clostridium_innocuum_HFG2 (aitorres2/Analysis-of-Metabolic-Interactions-in-a-Synthetic-Consortium-Including-Butyrogenic-Gut-Microbes): L-aspartate degradation II
Organism: [Clostridium] innocuum
7 reactions and 2 genes.

reaction | equation | compartment | EC | gene rule | PMID
rxn00260_c0: L-Aspartate:2-oxoglutarate aminotransferase | 2-Oxoglutarate + L-Aspartate ⇌ L-Glutamate + Oxaloacetate | cytosol | 2.6.1.1 | contig_19_103445_104590 | -
rxn00493_c0: L-Phenylalanine:2-oxoglutarate aminotransferase | 2-Oxoglutarate + L-Phenylalanine ⇌ L-Glutamate + Phenylpyruvate | cytosol | 2.6.1.1, 2.6.1.57, 2.6.1.27 | contig_19_103445_104590 or contig_9_307108_305942 | -
rxn00527_c0: L-Tyrosine:2-oxoglutarate aminotransferase | 2-Oxoglutarate + L-Tyrosine ⇌ L-Glutamate + p-hydroxyphenylpyruvate | cytosol | 2.6.1.1 | contig_19_103445_104590 or contig_9_307108_305942 | -
rxn00647_c0: L-Cysteine:2-oxoglutarate aminotransferase | 2-Oxoglutarate + L-Cysteine ⇌ L-Glutamate + Mercaptopyruvate | cytosol | 2.6.1.1 | contig_19_103445_104590 | -
rxn01757_c0: L-Cysteate:2-oxoglutarate aminotransferase | 2-Oxoglutarate + L-Cysteate ⇌ L-Glutamate + 3-Sulfopyruvate | cytosol | 2.6.1.1 | contig_19_103445_104590 | -
rxn01906_c0: 3-Sulfino-L-alanine:2-oxoglutarate aminotransferase | 2-Oxoglutarate + 3-Sulfinoalanine ⇌ L-Glutamate + 3-Sulfinopyruvate | cytosol | 2.6.1.1 | contig_19_103445_104590 | -
rxn15507_c0: L-erythro-4-Hydroxyglutamate:2-oxoglutarate aminotransferase | 2-Oxoglutarate + (2S,4R)-2-amino-4-hydroxypentanedioate ⇌ L-Glutamate + (2R)-2-hydroxy-4-oxopentanedioate | cytosol | 2.6.1.1 | contig_19_103445_104590 | -

Genes: contig_19_103445_104590, contig_9_307108_305942